Model Exported from COBRA Toolbox (emilpaulitz/PCM): Amino acid metabolism: Histidine metabolism
Organism: an organism or community that the file does not name
5 reactions and 10 genes.

- L-Glutamate + Imidazole-acetol phosphate <=> 2-Oxoglutarate + L-Histidinol phosphate in the chloroplast. histidinol-phosphate transaminase (EC 2.6.1.9), encoded by COBRAProtein136 or COBRAProtein85 or COBRAProtein343 or COBRAProtein256 or COBRAProtein166 or COBRAProtein208 or COBRAProtein122.
- H2O + 1-(5-Phospho-D-ribosyl)-ATP => H+ + N1-(5-Phospho-D-ribosyl)-AMP + Diphosphate in the chloroplast. phosphoribosyl-atp diphosphatase (EC 3.6.1.31), encoded by COBRAProtein189 or COBRAProtein25.
- H2O + N1-(5-Phospho-D-ribosyl)-AMP => N-(5'-Phospho-D-ribosylformimino)-5-amino-1-(5''-phospho-D-ribosyl)-4-imidazolecarboxamide in the chloroplast. phosphoribosyl-amp cyclohydrolase (EC 3.5.4.19), encoded by COBRAProtein189 or COBRAProtein25.
- N-(5'-Phospho-D-ribosylformimino)-5-amino-1-(5''-phospho-D-ribosyl)-4-imidazolecarboxamide => 5-[(5-Phospho-1-deoxyribulos-1-ylamino)methylideneamino]-1-(5-phosphoribosyl)imidazole-4-carboxamide in the chloroplast. 1-(5-phosphoribosyl)-5-[(5-phosphoribosylamino)methylideneamino]imidazole-4-carboxamide isomerase (EC 5.3.1.16), encoded by COBRAProtein497.
- H2O + 2 NAD+ + L-Histidinol => 3 H+ + 2 Reduced nicotinamide adenine dinucleotide + L-Histidine in the chloroplast. histidinol dehydrogenase (EC 1.1.1.23), encoded by COBRAProtein25 or COBRAProtein189.